beta-Alanine metabolism in Bdellovibrio bacteriovorus HD100
Subsystem of KBase model GCF_000196175.1, a genome-scale metabolic model of Bdellovibrio bacteriovorus HD100. It holds 6 reactions and 5 genes.
The model file names no subsystems; reactions are grouped by the subsystem or pathway that their identifiers have in BiGG, VMH, KEGG or MetaCyc, so a group may be only a fragment of its pathway.

1. 3-Oxopropanoate:NAD+ oxidoreductase (decarboxylating, CoA-acetylating), EC 1.2.1.18, 1.2.1.27
   NAD + CoA + 3-Oxopropanoate <-> NADH + CO2 + Acetyl-CoA  (cytosol)
   Genes: BD_RS06960

2. 3-Hydroxypropionyl-CoA hydro-lyase, EC 4.2.1.116, 4.2.1.17
   3-Hydroxypropanoyl-CoA <-> H2O + Acrylyl-CoA  (cytosol)
   Genes: BD_RS08370

3. L-aspartate 1-carboxy-lyase (beta-alanine-forming), EC 4.1.1.11, 4.1.1.15
   L-Aspartate + H+ -> CO2 + beta-Alanine  (cytosol)
   Genes: panD

4. 3-aminopropanal:NAD+ oxidoreductase, EC 1.2.1.-, 1.2.1.19, 1.2.1.3
   NADH + 2 H+ + beta-Alanine <-> H2O + NAD + 3-Aminopropanal  (cytosol)
   Genes: BD_RS10365

5. primary-amine oxidase, EC 1.4.3.21, 1.4.3.22, 1.4.3.6
   NH3 + H2O2 + 3-Aminopropanal -> H2O + O2 + 1,3-Propanediamine  (cytosol)

6. (R)-Pantoate:beta-alanine ligase (AMP-forming), EC 6.3.2.1
   ATP + beta-Alanine + Pantoate -> PPi + AMP + 2 H+ + PAN  (cytosol)
   Genes: panC

Genes: BD_RS06960, BD_RS08370, panD, BD_RS10365, panC